Chlorocyclohexane and chlorobenzene degradation in an organism or community that the file does not name
Subsystem of Thioalkalivibrio_SEED_model (Leosair/MetNet), a genome-scale metabolic model of an organism or community that the file does not name. It holds 4 reactions and 2 genes.
The model file names no subsystems; reactions are grouped by the subsystem or pathway that their identifiers have in BiGG, VMH, KEGG or MetaCyc, so a group may be only a fragment of its pathway.

1. cis 2 Chloro 4 carboxymethylenebut 2 en 1 4 olide cis trans isomerase, EC 5.2.1.10
   cis-2-Chlorodienelactone <=> trans-2-Chlorodienelactone  (cytosol_0)
   Genes: fig.6666666.1085954.peg.1396

2. rxn04671, EC 1.14.12.-
   NADH + O2 + H+ + Chlorobenzene <=> NAD + 3-Chloro-cis-1,2-dihydroxycyclohexa-3,5-diene  (cytosol_0)
   Genes: fig.6666666.1085954.peg.2748

3. rxn04646, EC 1.14.12.-
   NADH + O2 + H+ + Trichlorobenzene A <=> NAD + 3,4,6-Trichloro-cis-1,2-dihydroxycyclohexa-3,5-diene  (cytosol_0)
   Genes: fig.6666666.1085954.peg.2748

4. rxn03729, EC 1.14.12.-
   NADH + O2 + H+ + p-Dichlorobenzene <=> NAD + 3,6-Dichloro-cis-1,2-dihydroxycyclohexa-3,5-diene  (cytosol_0)
   Genes: fig.6666666.1085954.peg.2748